SRR9220153.asm1 (Gibbons-Lab/2021_microbiome_course_data): Fatty acid synthesis
Organism: an organism or community that the file does not name
4 reactions and 7 genes.
The model file names no subsystems; reactions are grouped by the subsystem or pathway that their identifiers have in BiGG, VMH, KEGG or MetaCyc, so a group may be only a fragment of its pathway.

1. Fatty acid biosynthesis (n-C14:1)
   Dodecanoyl-ACP (n-C12:0ACP) + 2 H+ + Malonyl-[acyl-carrier protein] + Nicotinamide adenine dinucleotide phosphate - reduced → Acyl carrier protein + CO2 + H2O + Nicotinamide adenine dinucleotide phosphate + Cis-tetradec-7-enoyl-[acyl-carrier protein] (n-C14:1)  (cytosol)
   Genes: (k141_231_49 and k141_231_52 and k141_28_46) or (k141_231_49 and k141_231_51 and k141_231_52 and k141_28_46)

2. B-ketoacyl synthetase (octadecanoate), EC 2.3.1.41
   Acetyl-CoA + 23 H+ + 8 Malonyl CoA + 16 Nicotinamide adenine dinucleotide phosphate - reduced → 8 CO2 + 9 Coenzyme A + 7 H2O + 16 Nicotinamide adenine dinucleotide phosphate + Octadecanoate (n-C18:0)  (cytosol)
   Genes: (k141_231_49 and k141_231_51 and k141_231_52 and k141_231_53 and k141_274_35) or (k141_231_49 and k141_231_51 and k141_231_52 and k141_231_53 and k141_253_78 and k141_28_46)

3. B-ketoacyl synthetase (n-C18:1)
   Acetyl-CoA + 22 H+ + 8 Malonyl CoA + 15 Nicotinamide adenine dinucleotide phosphate - reduced → 8 CO2 + 9 Coenzyme A + 7 H2O + 15 Nicotinamide adenine dinucleotide phosphate + Octadecenoate (n-C18:1)  (cytosol)
   Genes: (k141_231_49 and k141_231_51 and k141_231_52 and k141_231_53 and k141_274_35) or (k141_231_49 and k141_231_51 and k141_231_52 and k141_231_53 and k141_253_78 and k141_28_46)

4. B-ketoacyl synthetase (n-C16:1)
   Acetyl-CoA + 19 H+ + 7 Malonyl CoA + 13 Nicotinamide adenine dinucleotide phosphate - reduced → 7 CO2 + 8 Coenzyme A + 6 H2O + Hexadecenoate (n-C16:1) + 13 Nicotinamide adenine dinucleotide phosphate  (cytosol)
   Genes: (k141_231_49 and k141_231_51 and k141_231_52 and k141_231_53 and k141_274_35) or (k141_231_49 and k141_231_51 and k141_231_52 and k141_231_53 and k141_253_78 and k141_28_46)